ML_bin_26_pep (JianfengLiu1/Biohydrogen_GEMs_iMeta), a genome-scale metabolic model of an organism or community that the file does not name: subsystems with one or two reactions
The model file names no subsystems; reactions are grouped by the subsystem or pathway that their identifiers have in BiGG, VMH, KEGG or MetaCyc, so a group may be only a fragment of its pathway.

Alternate Carbon
1. 1,3-propanediol dehydrogenase (13PPDH2_1)
   H+ + L-Lactaldehyde + NADPH <-> 1,3-Propanediol + NADP+  (cytosol)
   Genes: ML_bin_26_GM001441
2. Manose epimerase (MANE)
   D-Mannose <-> D-Glucose  (cytosol)

Transport, ABC system
1. GABA transport via ABC system  periplasm (4ABUTabcpp)
   4-Aminobutanoate [periplasm] + ATP [cytosol] + H2O [cytosol] -> 4-Aminobutanoate [cytosol] + ADP [cytosol] + H+ [cytosol] + Phosphate [cytosol]
   Genes: ML_bin_26_GM001464

Energy Production and Conversion
1. Acetolactate synthase (ACLS_a), EC 2.2.1.6
   H+ + Pyruvate + Thiamine diphosphate -> CO2 + Hydroxy ethyl Thiamin diphosphate  (cytosol)

Propanoate metabolism
1. Acetyl-CoA synthase (propionate) (ACS2), EC 6.2.1.17
   ATP + CoA + Propionate (n-C3:0) -> AMP + Propanoyl-CoA + Diphosphate  (cytosol)
   Genes: ML_bin_26_GM000789
2. Propionyl-CoA carboxylase (PPCOAC), EC 6.4.1.3
   ATP + Bicarbonate + Propanoyl-CoA -> ADP + H+ + (S)-Methylmalonyl-CoA + Phosphate  (cytosol)
   Genes: ML_bin_26_GM001391

Alternate Carbon, Butanediol Metabolism
1. Acetoin dehydrogenase (ACTD2)
   R Acetoin + CoA + NAD+ -> Acetaldehyde + Acetyl-CoA + H+ + NADH  (cytosol)
   Genes: ML_bin_26_GM001510 or (ML_bin_26_GM001510 and ML_bin_26_GM001932)

IMP Biosynthesis
1. Phosphoribosylaminoimidazole carboxylase (AIRCr), EC 4.1.1.21
   5-amino-1-(5-phospho-D-ribosyl)imidazole + CO2 <-> 5-amino-1-(5-phospho-D-ribosyl)imidazole-4-carboxylate + H+  (cytosol)
   Genes: ML_bin_26_GM001039

Glycerolipid metabolism
1. Alcohol dehydrogenase  glycerol  NADP (ALCD19y), EC 1.1.1.2, 1.1.1.21, 1.1.1.372, 1.1.1.72
   D-Glyceraldehyde + H+ + NADPH <-> Glycerol + NADP+  (cytosol)
   Genes: ML_bin_26_GM000191

Carbohydrate Metabolism
1. N-acetyl-D-mannosamine kinase (AMANK_1)
   N-Acetyl-D-mannosamine + ATP -> N-Acetyl-D-mannosamine 6-phosphate + ADP + H+  (cytosol)
   Genes: ML_bin_26_GM002006
2. Aldose 1-epimerase (GalMr), EC 5.1.3.3
   Alpha D-glucose <-> D-Glucose  (cytosol)
   Genes: ML_bin_26_GM002221

Ubiquinone Biosynthesis
1. S-adenosylmethione:2-demthylmenaquinone methyltransferase (menaquinone 8) (AMMQT8)
   2-Demethylmenaquinone 8 + S-Adenosyl-L-methionine + H+ -> S-Adenosyl-L-homocysteine + Menaquinol 8  (cytosol)

Phenylalanine, tyrosine and tryptophan biosynthesis
1. Anthranilate synthase 2 (ANS2), EC 4.1.3.27
   Chorismate + Ammonium -> Anthranilate + H2O + H+ + Pyruvate  (cytosol)
   Genes: ML_bin_26_GM001263 and ML_bin_26_GM001264

beta-Alanine metabolism
1. B alanine pyruvate aminotransferase (APATr), EC 2.6.1.18
   Beta-Alanine + Pyruvate <-> L-Alanine + Malonate semialdehyde  (cytosol)

Nicotinate and nicotinamide metabolism
1. L-aspartate oxidase (ASPO2), EC 1.4.1.21
   L-Aspartate + NAD+ -> 2 H+ + Iminoaspartate + NADH  (cytosol)
   Genes: ML_bin_26_GM001637

Cell Envelope Biosynthesis, Cellulose Metabolism
1. Beta glucosidase  periplasmic (BGLApp)
   Cellobiose + H2O -> 2 D-Glucose  (periplasm)
   Genes: ML_bin_26_GM001624

ROS Detoxification
1. Catalase (CAT), EC 1.11.1.21, 1.11.1.6
   2 Hydrogen peroxide -> 2 H2O + O2  (cytosol)
   Genes: ML_bin_26_GM000776
2. Superoxide dismutase (SPODM), EC 1.15.1.1
   2 H+ + 2 Superoxide anion -> Hydrogen peroxide + O2  (cytosol)
   Genes: ML_bin_26_GM001508

Cellulose Metabolism
1. Cellobiose phosphorylase (CEPA), EC 2.4.1.20
   Cellobiose + Phosphate <-> D-Glucose 1-phosphate + D-Glucose  (cytosol)
   Genes: ML_bin_26_GM001376

Iron uptake and metabolism
1. Carboxymycobactin Fe loading reaction  spontaneous (CMCBTFexs)
   Carboxymycobactin T (R=8 carbon, final carbon is carboxyl group) + Iron (Fe3+) -> Iron(III) chelated carboxymycobactin T (R=8 carbon, final carbon is carboxyl group)  (extracellular space)
   Genes: none (spontaneous)
2. Ferripyoverdine complex formation  P putida KT2440 specific (FE3PYOVDL2)
   Iron (Fe3+) + Pyoverdine P putida specific <-> Ferrypyoverdine P putida KT2440 specific  (extracellular space)
   Genes: none (spontaneous)

Alternate Carbon and Nitrogen source, D Amino acids Metabolism
1. D Amino acid dehydrogenase  D met (DAAD4)
   FAD + H2O + D-Methionine -> 2-keto-4-methylthiobutyrate + FADH2 + Ammonium  (cytosol)

Lysine biosynthesis
1. Dihydrodipicolinate reductase (NADH) reversible (DHDPRx_r), EC 1.3.1.26
   2,3-Dihydrodipicolinate + H+ + NADH -> NAD+ + 2,3,4,5-Tetrahydrodipicolinate  (cytosol)
   Genes: ML_bin_26_GM001665

Pyrimidine catabolism
1. Dihydropyrimidinase (5,6-dihydrouracil) (DHPM1), EC 3.5.2.2
   5,6-dihydrouracil + H2O -> N-Carbamoyl-beta-alanine + H+  (cytosol)
2. Dihydrouracil dehydrogenase (NADP) (DURAD), EC 1.3.1.2
   5,6-dihydrouracil + NADP+ <-> H+ + NADPH + Uracil  (cytosol)
   Genes: ML_bin_26_GM000354

Energy Metabolism
1. Menaquinone:FAD oxidoreductase (FADMQOR)
   FADH2 + Menaquinone 8 -> FAD + Menaquinol 8  (cytosol)
   Genes: ML_bin_26_GM002223 and ML_bin_26_GM002224
2. Sulfide dehydrogenase (SULFDH), EC 1.8.1.18
   H+ + NADPH + Sulfur -> Hydrogen sulfide + NADP+  (cytosol)

Oxidoreduction of electron transfer metabolites
1. FNRR3
   Oxidized ferredoxin + Hydrogen -> Reduced ferredoxin + 2 H+  (cytosol)
   Genes: ML_bin_26_GM001272
2. NADH dehydrogenase (ubiquinone-8 & 3.5 protons) (NADH6), EC 1.6.5.3
   4.5 H+ [cytosol] + NADH [cytosol] + Ubiquinone-8 [cytosol] -> 3.5 H+ [extracellular space] + NAD+ [cytosol] + Ubiquinol-8 [cytosol]
   Genes: ML_bin_26_GM001987 and ML_bin_26_GM001989 and ML_bin_26_GM001990

Glycine, serine and threonine metabolism
1. Glycine-cleavage complex (GCCa), EC 1.4.4.2
   Glycine + H+ + Lipoylprotein S2X -> S Aminomethyldihydrolipoylprotein CH6NS2X + CO2  (cytosol)
   Genes: (ML_bin_26_GM000603 and ML_bin_26_GM000604) or (ML_bin_26_GM000602 and ML_bin_26_GM000603 and ML_bin_26_GM000604)
2. 2-Oxobutanoate dehydrogenase, cytosolic (OBDHc)
   2-Oxobutanoate + CoA + NAD+ -> CO2 + NADH + Propanoyl-CoA  (cytosol)
   Genes: ML_bin_26_GM001155

Glucan Metabolism
1. Glucan hydrolysis by beta-1,4- and beta-1,3 glucosidase (GLS)
   Beta-1,3/1,4-glucan (Barley, n=4, Glc beta1->3,4 Glc) + 3 H2O -> 4 D-Glucose  (cytosol)
   Genes: ML_bin_26_GM000242 or ML_bin_26_GM000317 or ML_bin_26_GM001624
2. Glucan hydrolysis by beta-1,4- and beta-1,3 glucosidase (GLS2)
   Beta-1,3/1,4-glucan (Barley, n=6, Glc beta1->3,4 Glc) + 5 H2O -> 6 D-Glucose  (cytosol)
   Genes: ML_bin_26_GM000242 or ML_bin_26_GM000317 or ML_bin_26_GM001624

Glyoxylate Metabolism
1. Glycerate kinase (GLYCK), EC 2.7.1.31
   ATP + (R)-Glycerate -> 3-Phospho-D-glycerate + ADP + H+  (cytosol)
   Genes: ML_bin_26_GM000692
2. Glycolate dehydrogenase (NAD) (GLYCLTDx), EC 1.1.1.26, 1.1.1.29, 1.1.1.79
   Glyoxylate + H+ + NADH -> Glycolate + NAD+  (cytosol)
   Genes: ML_bin_26_GM000352

Hydrogen production
1. Bidirectional [NiFe] Hydrogenase (H2ASE_syn), EC 1.12.1.3, 1.12.1.5
   H+ + NADPH -> Hydrogen + NADP+  (cytosol)
   Genes: ML_bin_26_GM001987

Fatty acid elongation
1. B-ketoacyl synthetase (palmitate, n-C16:0) (KAS8), EC 2.3.1.41, 2.3.1.85
   Acetyl-CoA + 20 H+ + 7 Malonyl CoA + 14 NADPH -> 7 CO2 + 8 CoA + 6 H2O + Hexadecanoate (n-C16:0) + 14 NADP+  (cytosol)
   Genes: ML_bin_26_GM001845 or (ML_bin_26_GM001845 and ML_bin_26_GM001847)

Laminarine Metabolism
1. Laminaribiase (LMN2)
   H2O + Laminaribiose -> 2 D-Glucose  (cytosol)
   Genes: ML_bin_26_GM000242 or ML_bin_26_GM001624

Terpenoid backbone biosynthesis
1. MECDPDH4E
   2-C-methyl-D-erythritol 2,4-cyclodiphosphate + Reduced ferredoxin + H+ <-> Oxidized ferredoxin + 1-hydroxy-2-methyl-2-(E)-butenyl 4-diphosphate + H2O  (cytosol)
   Genes: ML_bin_26_GM000744

Methylglyoxal Metabolism
1. Methylglyoxal synthase (MGSA), EC 4.2.3.3
   Dihydroxyacetone phosphate -> Methylglyoxal + Phosphate  (cytosol)
   Genes: ML_bin_26_GM001583 (can also be spontaneous)

Alanine, aspartate and glutamate metabolism
1. MSADC
   H+ + Malonate semialdehyde <-> Acetaldehyde + CO2  (cytosol)

Lipid Metabolism
1. NAD diphosphatase, peroxisomal (NADDPp_1)
   H2O + NAD+ <-> AMP + NMN + 2 H+  (cytosol)
   Genes: ML_bin_26_GM002405

Membrane bioenergetics
1. NADH dehydrogenase  Menaquinone 7  no proton (NADH4)
   H+ + Menaquinone 7 + NADH -> Menaquinol 7 + NAD+  (cytosol)
   Genes: ML_bin_26_GM000538
2. Nitrate reductase (NTR3B)
   2 H+ [cytosol] + Menaquinol 7 [cytosol] + Nitrate [cytosol] -> H2O [cytosol] + 2 H+ [extracellular space] + Menaquinone 7 [cytosol] + Nitrite [cytosol]

Other
1. Ammomnium proton dissociation (NH3c)
   H+ + Ammonia <-> Ammonium  (cytosol)
   Genes: none (spontaneous)

NAD Metabolism
1. Purine nucleoside phosphorylase (PNP), EC 2.4.2.1
   Phosphate + N Ribosylnicotinamide <-> H+ + Nicotinamide + Alpha-D-Ribose 1-phosphate  (cytosol)
   Genes: ML_bin_26_GM000106
2. Nucleotide phosphatase (NP1), EC 2.4.2.1
   H+ + Nicotinate + Alpha-D-Ribose 1-phosphate -> Nicotinate D-ribonucleoside + Phosphate  (cytosol)
   Genes: ML_bin_26_GM000106

Biomass and maintenance functions
1. Nucleoside-triphosphatase (ATP) (NTP1), EC 3.6.1.15, 3.6.1.3, 3.6.1.5, 3.6.1.8, 3.6.3.1, 3.6.3.10, 3.6.3.11, 3.6.3.12, 3.6.3.14, 3.6.3.15, 3.6.3.16, 3.6.3.17, 3.6.3.18, 3.6.3.19, 3.6.3.2, 3.6.3.20, 3.6.3.21, 3.6.3.22, 3.6.3.23, 3.6.3.24, 3.6.3.25, 3.6.3.26, 3.6.3.27, 3.6.3.28, 3.6.3.29, 3.6.3.3, 3.6.3.30, 3.6.3.31, 3.6.3.32, 3.6.3.33, 3.6.3.34, 3.6.3.35, 3.6.3.36, 3.6.3.37, 3.6.3.38, 3.6.3.39, 3.6.3.4, 3.6.3.40, 3.6.3.41, 3.6.3.42, 3.6.3.43, 3.6.3.44, 3.6.3.46, 3.6.3.47, 3.6.3.48, 3.6.3.49, 3.6.3.5, 3.6.3.50, 3.6.3.51, 3.6.3.52, 3.6.3.53, 3.6.3.54, 3.6.3.6, 3.6.3.7, 3.6.3.8, 3.6.3.9, 3.6.4.1, 3.6.4.10, 3.6.4.11, 3.6.4.12, 3.6.4.13, 3.6.4.2, 3.6.4.3, 3.6.4.4, 3.6.4.5, 3.6.4.6, 3.6.4.7, 3.6.4.8, 3.6.4.9
   ATP + H2O -> ADP + H+ + Phosphate  (cytosol)
   Genes: ML_bin_26_GM001016 or ML_bin_26_GM001055 or ML_bin_26_GM001156
2. ATP maintenance requirement (ATPM), EC 3.6.1.15, 3.6.1.3, 3.6.1.5
   ATP + H2O -> ADP + H+ + Phosphate  (cytosol)

Valine, leucine and isoleucine degradation
1. 2-oxoisovalerate dehydrogenase (acylating; 4-methyl-2-oxopentaoate) (OIVD1r), EC 1.2.1.25
   4-Methyl-2-oxopentanoate + CoA + NAD+ <-> CO2 + Isovaleryl-CoA + NADH  (cytosol)
   Genes: ML_bin_26_GM001155
2. 2-oxoisovalerate dehydrogenase (acylating; 3-methyl-2-oxobutanoate) (OIVD2), EC 1.2.1.25
   3-Methyl-2-oxobutanoate + CoA + NAD+ -> CO2 + Isobutyryl-CoA + NADH  (cytosol)
   Genes: ML_bin_26_GM001155

TCA cycle
1. Pyruvate carboxylase (PC), EC 6.4.1.1
   ATP + Bicarbonate + Pyruvate -> ADP + H+ + Oxaloacetate + Phosphate  (cytosol)
   Genes: ML_bin_26_GM001389
2. Pyruvate dehydrogenase (dihydrolipoamide dehydrogenase) reversible (PDHcr), EC 1.8.1.4
   Dihydrolipoamide + NAD+ -> H+ + Lipoamide + NADH  (cytosol)
   Genes: ML_bin_26_GM001155

Gluconeogenesis
1. Pyruvate dehydrogenase (dihydrolipoamide) reversible (PDHbr), EC 2.3.1.12, 2.3.1.168
   S-Acetyldihydrolipoamide + CoA <-> Acetyl-CoA + Dihydrolipoamide  (cytosol)

Central Metabolism
1. Pyruvate,phosphate dikinase. (PPDK), EC 2.7.9.1
   ATP + Phosphate + Pyruvate -> AMP + H+ + Phosphoenolpyruvate + Diphosphate  (cytosol)
   Genes: ML_bin_26_GM000284

Inorganic polyphosphates metabolism
1. Polyphosphate utilization  GDP dependent (PPK50_B)
   47 GDP + Polyphosphate 50 -> 47 GTP + Inorganic triphosphate  (cytosol)
   Genes: ML_bin_26_GM002265
2. Polyphosphate kinase  PolyP synthesis (PPK50r)
   47 ATP + Inorganic triphosphate <-> 47 ADP + Polyphosphate 50  (cytosol)
   Genes: ML_bin_26_GM002265

CoA Biosynthesis
1. 4'-Phosphopantothenate:L-cysteine ligase (PPNCL3), EC 6.3.2.5
   D-4'-Phosphopantothenate + ATP + L-Cysteine -> N-((R)-4-Phosphopantothenoyl)-L-cysteine + AMP + H+ + Diphosphate  (cytosol)

Nucleotides and nucleic acids
1. Phosphoribosylaminoimidazole synthetase (PRAIS_1), EC 6.3.3.1
   ATP + 2-(Formamido)-N1-(5-phospho-D-ribosyl)acetamidine -> ADP + 5-amino-1-(5-phospho-D-ribosyl)imidazole + H+ + Phosphate  (cytosol)
   Genes: ML_bin_26_GM001041

PHAs Metabolism
1. 3 hydroxyacyl Coa dehydratase   3R  3 hydroxyhexanoyl CoA (RECOAH2)
   (R)-Hydroxyhexanoyl-CoA <-> H2O + Trans-Hex-2-enoyl-CoA  (cytosol)
2. R hydroxy acyl CoA thioesterase  C60 (RHACOAE60)
   (R)-Hydroxyhexanoyl-CoA + H2O -> 3 hydroxyhexanoic acid + CoA + H+  (cytosol)

MAL transport
1. SUCMALt
   L-Malate [cytosol] + Succinate [extracellular space] <-> L-Malate [extracellular space] + Succinate [cytosol]

Sulfur Cysteine and methionine metabolism
1. Ferredoxin-sulfite reductase (SULR_syn), EC 1.8.7.1
   6 Reduced ferredoxin + 8 H+ + Sulfite -> 6 Oxidized ferredoxin + 3 H2O + Hydrogen sulfide  (cytosol)

Transport of unknown mechanism
1. Thiamine transprot (passive - red blood cell) (THMtrbc)
   Thiamin [extracellular space] <-> Thiamin [cytosol]

Thiamine metabolism
1. Thiamine diphosphokinase (TMDPK), EC 2.7.6.2
   ATP + Thiamin -> AMP + H+ + Thiamine diphosphate  (cytosol)
   Genes: ML_bin_26_GM001018

Tryptophan metabolism
1. Tryptophan transaminase (TRPTA), EC 2.6.1.27
   2-Oxoglutarate + L-Tryptophan <-> L-Glutamate + Indolepyruvate  (cytosol)
   Genes: ML_bin_26_GM001783 or ML_bin_26_GM001980

Aminosugar metabolism
1. UDP-N-acetyl-D-glucosamine 2-epimerase (Hydrolysis) (UAG2EMA), EC 3.2.1.183, 5.1.3.14, 5.1.3.7
   H2O + UDP-N-acetyl-D-glucosamine <-> N-Acetyl-D-mannosamine + H+ + UDP  (cytosol)
   Genes: ML_bin_26_GM000983
2. UDP-N-acetylglucosamine 4-epimerase (UAG4Ei), EC 5.1.3.2, 5.1.3.7
   UDP-N-acetyl-D-glucosamine <-> UDP-N-acetyl-D-galactosamine  (cytosol)

Cell Wall/Membrane/Envelope Metabolism
1. UDP-N-acetylglucosamine diphosphorylase (UAGDP_1)
   N-Acetyl-D-glucosamine 1-phosphate + UTP + H+ -> Diphosphate + UDP-N-acetyl-D-glucosamine  (cytosol)
   Genes: ML_bin_26_GM002422
2. UDP-N-acetylglucosamine 1-carboxyvinyltransferase (UAGCVT_1)
   Phosphoenolpyruvate + UDP-N-acetyl-D-glucosamine -> Phosphate + UDP-N-acetyl-3-O-(1-carboxyvinyl)-D-glucosamine  (cytosol)
   Genes: ML_bin_26_GM001598

Amino sugar and nucleotide sugar metabolism
1. UAGHD
   H+ + NADH + UDP-N-acetyl-3-O-(1-carboxyvinyl)-D-glucosamine -> NAD+ + UDP-N-acetylmuramate  (cytosol)
   Genes: ML_bin_26_GM002008

Stickland Reaction
1. VOR2bE
   3-Methyl-2-oxobutanoate + CoA + Oxidized ferredoxin -> CO2 + Reduced ferredoxin + H+ + Isobutyryl-CoA  (cytosol)
   Genes: ML_bin_26_GM000947

Heavy Metal Tolerance
1. Zinc  Zn2  transport out via proton antiport  cytosolexternal (ZN2t5)
   H+ [periplasm] + Zinc [cytosol] -> H+ [cytosol] + Zinc [extracellular space]

Channel-type facilitator
1. Cation Diffusion Facilitator (Cdf) Tcdb:2.A.4.2.3 (r2465_1)
   Zinc [extracellular space] -> Zinc [cytosol]
   Genes: ML_bin_26_GM001129 or ML_bin_26_GM001226 or ML_bin_26_GM001913

Wood Ljungadhl Pathway
1. Formate Dehydrogenase(Ferredoxin dependent) (FDH7)
   CO2 + Ferredoxin (reduced form 4:2) + H+ <-> Ferredoxin (oxidized form 4:2) + Formate  (cytosol)

Riboflavin metabolism
1. Dimethylbenzimidazole-riboflavin conversion (DBRC)
   5,6-Dimethylbenzimidazole + H2O + Ammonium + Nicotinate D-ribonucleotide + 3 O2 -> 3 Formate + 5 H+ + Phosphate + Riboflavin C17H20N4O6  (cytosol)

Cofactor and Prosthetic Group Biosynthesis, Thiamine Metabolism
1. 4 hydroxy benzyl alcohol dehydrogenase (4HBADH)
   4-Hydroxy-benzyl alcohol + NAD+ <-> 4-Hydroxybenzaldehyde + H+ + NADH  (cytosol)

Nitrogen metabolism
1. Nitrite Reductase (Menaquinole-8, periplasm) (NTRIR4pp)
   2 H+ [periplasm] + 3 Menaquinol 8 [cytosol] + Nitrite [periplasm] -> 2 H2O [periplasm] + 3 Menaquinone 8 [cytosol] + Ammonium [periplasm]